# Nucleotide excision repair - Pseudomonas sp. RU47
KEGG pathway psru03420
Organism: Pseudomonas sp. RU47 (Prokaryotes > Bacteria > other Gammaproteobacteria > Pseudomonas)
Projected from a reference pathway through KEGG orthologs, so not all of it need apply to this organism.
Only part of this genome's gene assignments is listed here.
Class: Genetic Information Processing > Replication and repair

## Genes
- CCX46_14060: ATP-dependent DNA helicase [K10844; EC 5.6.2.3]
